A KEGG organism pathway
Organism: Neisseria meningitidis FAM18 (serogroup C) (Prokaryotes > Bacteria > Betaproteobacteria > Neisseria)
The steps and any description are KEGG's general ones. This genome's genes are matched to them by orthology.

Reactions
  Selenate => Adenylyl selenate. ATP + Selenate <=> Diphosphate + Adenylyl selenate (R04929, EC 2.7.7.4). Catalysed by sulfate adenylyltransferase subunit 1: cysN (NMC1093); sulfate adenylyltransferase subunit 2: cysD (NMC1094).
  L-Selenocysteine => L-Selenocystathionine. O-Phosphorylhomoserine + L-Selenocysteine <=> L-Selenocystathionine + Orthophosphate (R04944, EC 2.5.1.48). Catalysed by cystathionine gamma-synthase: NMC0754.
  Selenohomocysteine => L-Selenomethionine. Selenohomocysteine + 5-Methyltetrahydropteroyltri-L-glutamate <=> L-Selenomethionine + Tetrahydropteroyltri-L-glutamate (R09365, EC 2.1.1.14). Catalysed by 5-methyltetrahydropteroyltriglutamate--homocysteine methyltransferase: metE (NMC0922).
  L-Selenomethionine => Selenomethionyl-tRNA(Met). ATP + L-Selenomethionine + tRNA(Met) <=> AMP + Diphosphate + Selenomethionyl-tRNA(Met) (R04773, EC 6.1.1.10). Catalysed by methionyl-tRNA synthetase: metG (NMC0007).
  L-Selenocysteine => L-Selenocystathionine. O-Succinyl-L-homoserine + L-Selenocysteine <=> L-Selenocystathionine + Succinate (R04946, EC 2.5.1.48). Catalysed by cystathionine gamma-synthase: NMC0754.
  Selenite => Hydrogen selenide. Hydrogen selenide + 3 NADP+ + 3 H2O <=> Selenite + 3 NADPH + 5 H+ (R03596, EC 1.8.1.9). Catalysed by thioredoxin reductase (NADPH): trxB (NMC1261).
  Methylselenic acid => Methaneselenol. 2 NADPH + 2 H+ + Methylselenic acid <=> 2 NADP+ + 2 H2O + Methaneselenol (R09372, EC 1.8.1.9). Catalysed by thioredoxin reductase (NADPH): trxB.

Name of this pathway: Selenocompound metabolism - Neisseria meningitidis FAM18 (serogroup C)
KEGG pathway nmc00450
Class: Metabolism > Metabolism of other amino acids
